Galactose metabolism in an organism or community that the file does not name
Subsystem of SRR9274874.asm1 (Gibbons-Lab/2021_microbiome_course_data), a genome-scale metabolic model of an organism or community that the file does not name. It holds 5 reactions and 4 genes.
The model file names no subsystems; reactions are grouped by the subsystem or pathway that their identifiers have in BiGG, VMH, KEGG or MetaCyc, so a group may be only a fragment of its pathway.

reaction | equation | compartment | EC | gene rule | PMID
Galactose-6-phosphate isomerase | D-Galactose 6-phosphate <-> D-Tagatose 6-phosphate | cytosol | - | - | -
CT6PT | CTP + D-Tagatose 6-phosphate -> CDP + H+ + D-Tagatose 1,6-biphosphate | cytosol | - | k141_220_43 | -
UT6PT | D-Tagatose 6-phosphate + UTP -> H+ + D-Tagatose 1,6-biphosphate + UDP | cytosol | - | k141_220_43 | -
Aldose 1-epimerase (galactose) | Beta D-Galactose -> D-Galactose | cytosol | 5.1.3.3 | k141_197_2 or k141_54_45 | -
Raffinose galactohydrolase | H2O + Raffinose -> D-Galactose + Sucrose | cytosol | 3.2.1.22 | k141_167_1 | -

Genes: k141_220_43, k141_197_2, k141_54_45, k141_167_1